A KEGG organism pathway
Organism: Rhodococcus sp. p52 (Prokaryotes > Bacteria > Actinomycetota > Rhodococcus)
The steps and any description are KEGG's general ones. This genome's genes are matched to them by orthology.
Only part of this genome's gene assignments is listed here.

Reactions
  2-Hydroxy-2,4-pentadienoate => 4-Hydroxy-2-oxopentanoate. 2-Hydroxy-2,4-pentadienoate + H2O <=> 4-Hydroxy-2-oxopentanoate (R02601, EC 4.2.1.80). Catalysed by 2-keto-4-pentenoate hydratase: IM25_04205, IM25_05570, IM25_23195.
  4-Hydroxy-2-oxopentanoate => Pyruvate + Acetaldehyde. Acetaldehyde + Pyruvate <=> 4-Hydroxy-2-oxopentanoate (R00750, EC 4.1.3.39). Catalysed by 4-hydroxy 2-oxovalerate aldolase: IM25_04130, IM25_05560.
  Acetaldehyde => Acetyl-CoA. Acetaldehyde + CoA + NAD+ <=> Acetyl-CoA + NADH + H+ (R00228, EC 1.2.1.10). Catalysed by acetaldehyde dehydrogenase: IM25_04125, IM25_05565.
  Dibenzofuran => 2,2',3-Trihydroxybiphenyl. Dibenzofuran + Oxygen + NADH + H+ <=> 2,2',3-Trihydroxybiphenyl + NAD+ (R05434, EC 1.14.12.-). Catalysed by dibenzofuran dioxygenase subunit alpha: IM25_23220; dibenzofuran dioxygenase subunit beta: IM25_23225.
  Dibenzo-p-dioxin => 2,2',3-Trihydroxydiphenylether. Dibenzo-p-dioxin + Oxygen + NADH + H+ <=> 2,2',3-Trihydroxydiphenylether + NAD+ (R05439, EC 1.14.12.-). Catalysed by dibenzofuran dioxygenase subunit alpha: IM25_23220; dibenzofuran dioxygenase subunit beta: IM25_23225.
  2-Hydroxymuconate <=> gamma-Oxalocrotonate (R03966, EC 5.3.2.6). Catalysed by 4-oxalocrotonate tautomerase: IM25_19385.
  gamma-Oxalocrotonate => 2-Hydroxy-2,4-pentadienoate. gamma-Oxalocrotonate <=> 2-Hydroxy-2,4-pentadienoate + CO2 (R02602, EC 4.1.1.77). Catalysed by 2-oxo-3-hexenedioate decarboxylase: IM25_04200.

The pathway described above: Dioxin degradation - Rhodococcus sp. p52
KEGG pathway rhq00621
Class: Metabolism > Xenobiotics biodegradation and metabolism

Dioxins and dioxin-like compounds, including PCDDs, PCDFs and PCBs, are persistent organic pollutants (POPs) that are resistant to environmental degradation. However, POPs can be degraded by certain microorganisms with acquisition of a novel set of enzymes, such as biphenyl degradation by Paraburkholderia xenovorans LB400 involving four novel enzymes encoded in operon-like structures. DDT, another POP, and carbazol are also known to be degraded in similar pathways.
